Path2Models BMID000000142346: Lipoic acid metabolism
Organism: Alteromonas macleodii ATCC 27126
4 reactions and 2 genes.
The model assigns no subsystems; reactions are grouped by the KEGG pathway of their KEGG reaction, so a group may be only a fragment of its pathway. Arrows are two-way because the pipeline did not curate directions.

1. protein N6-(octanoyl)lysine:sulfur sulfurtransferase, EC 2.8.1.8
   2 5'-deoxyadenosine + 2 L-methionine zwitterion + a [lipoyl-carrier protein] N6-lipoyl-L-lysine ⇌ 2 S-adenosyl-L-methionine + Protein N6-(octanoyl)lysine + 2 a sulfur acceptor  (intracellular)
   Genes: MASE_08580
   KEGG R07767

2. octanoyl-[acp]:protein N6-octanoyltransferase, EC 2.3.1.181
   apoprotein + octanoyl-[acyl-carrier protein] ⇌ Protein N6-(octanoyl)lysine + holo-[acyl-carrier protein]  (intracellular)
   Genes: MASE_08585
   KEGG R07766

3. lipoyl-[acp]:protein N6-lipoyltransferase, EC 2.3.1.181
   holo-[acyl-carrier protein] + a [lipoyl-carrier protein] N6-lipoyl-L-lysine ⇌ Lipoyl-[acp] + apoprotein  (intracellular)
   Genes: MASE_08585
   KEGG R07769

4. octanoyl-[acp]:sulfur sulfurtransferase, EC 2.8.1.8
   2 5'-deoxyadenosine + 2 L-methionine zwitterion + Lipoyl-[acp] ⇌ 2 S-adenosyl-L-methionine + 2 a sulfur acceptor + octanoyl-[acyl-carrier protein]  (intracellular)
   Genes: MASE_08580
   KEGG R07768

Genes: MASE_08580, MASE_08585